Propanoate metabolism in Lacticaseibacillus rhamnosus
Subsystem of Lactobacillus rhamnosus strain Lrh47 (Tjmoutinho/Lactobacillus), a genome-scale metabolic model of Lacticaseibacillus rhamnosus. It holds 8 reactions and 11 genes.
The model file names no subsystems; reactions are grouped by the subsystem or pathway that their identifiers have in BiGG, VMH, KEGG or MetaCyc, so a group may be only a fragment of its pathway.

1. (S)-2-Methyl-3-oxopropanoyl-CoA:pyruvate carboxyltransferase, EC 2.1.3.1
   Pyruvate + D-methylmalonyl-CoA <=> Oxaloacetate + Propionyl-CoA  (cytosol)
   Genes: 47715_._280_._peg_._876

2. Malonyl-CoA:pyruvate carboxytransferase, EC 2.1.3.1
   Pyruvate + Malonyl-CoA <=> Acetyl-CoA + Oxaloacetate  (cytosol)
   Genes: 47715_._280_._peg_._876

3. propanoyl-CoA:formate C-propanoyltransferase, EC 2.3.1.-, 2.3.1.54
   CoA + 2-Oxobutyrate <=> Formate + Propionyl-CoA  (cytosol)
   Genes: 47715_._280_._peg_._837

4. propanoyl-CoA:phosphate propanoyltransferase, EC 2.3.1.-, 2.3.1.222, 2.3.1.8
   Phosphate + Propionyl-CoA <=> CoA + Propionyl phosphate  (cytosol)
   Genes: 47715_._280_._peg_._1305

5. ATP:propanoate phosphotransferase, EC 2.7.2.1, 2.7.2.15
   ATP + Propionate <=> ADP + Propionyl phosphate  (cytosol)
   Genes: 47715_._280_._peg_._1749 or 47715_._280_._peg_._707

6. 3-oxopropanoate:NADP+ oxidoreductase (CoA-malonylating), EC 1.2.1.-, 1.2.1.18, 1.2.1.75
   NADP + CoA + 3-Oxopropanoate <=> NADPH + H+ + Malonyl-CoA  (cytosol)
   Genes: 47715_._280_._peg_._635

7. (S)-Methylmalonyl-CoA hydrolase, EC 3.1.2.17
   H2O + D-methylmalonyl-CoA <=> CoA + H+ + Methylmalonate  (cytosol)
   Genes: 47715_._280_._peg_._2966

8. 2-Hydroxybutyrate:NAD+ oxidoreductase, EC 1.1.1.27
   NAD + 2-Hydroxybutyrate <=> NADH + H+ + 2-Oxobutyrate  (cytosol)
   Genes: 47715_._280_._peg_._101 or 47715_._280_._peg_._1471 or 47715_._280_._peg_._1595 or 47715_._280_._peg_._2603

Genes: 47715_._280_._peg_._876, 47715_._280_._peg_._837, 47715_._280_._peg_._635, 47715_._280_._peg_._1305, 47715_._280_._peg_._1749, 47715_._280_._peg_._707, 47715_._280_._peg_._2966, 47715_._280_._peg_._101, 47715_._280_._peg_._1471, 47715_._280_._peg_._1595, 47715_._280_._peg_._2603